KBase model GCF_000013365.1: Phenylalanine, tyrosine and tryptophan biosynthesis
Organism: Rhodopseudomonas palustris HaA2
19 reactions and 16 genes.
The model file names no subsystems; reactions are grouped by the subsystem or pathway that their identifiers have in BiGG, VMH, KEGG or MetaCyc, so a group may be only a fragment of its pathway.

- ATP + Shikimate <=> ADP + H+ + 3-phosphoshikimate in the cytosol. ATP:shikimate 3-phosphotransferase (EC 2.7.1.71), encoded by RPB_RS02710. KEGG R02412.
- Phosphoenolpyruvate + 3-phosphoshikimate <=> Phosphate + 5-O--1-Carboxyvinyl-3-phosphoshikimate in the cytosol. Phosphoenolpyruvate:3-phosphoshikimate 5-O-(1-carboxyvinyl)-transferase (EC 2.5.1.19), encoded by RPB_RS03270. KEGG R03460.
- 5-O--1-Carboxyvinyl-3-phosphoshikimate => Phosphate + Chorismate in the cytosol. 5-O-(1-Carboxyvinyl)-3-phosphoshikimate phosphate-lyase (chorismate-forming) (EC 4.2.3.5), encoded by RPB_RS06120. KEGG R01714.
- L-Glutamine + Chorismate => Pyruvate + L-Glutamate + H+ + Anthranilate in the cytosol. Chorismate pyruvate-lyase (amino-accepting) (EC 4.1.3.27), encoded by RPB_RS21750. KEGG R00986.
- Anthranilate + PRPP => PPi + H+ + N-5-phosphoribosyl-anthranilate in the cytosol. N-(5-Phospho-D-ribosyl)anthranilate:pyrophosphate phosphoribosyl-transferase (EC 2.4.2.18), encoded by RPB_RS14090. KEGG R01073.
- N-5-phosphoribosyl-anthranilate <=> 1-(2-carboxyphenylamino)-1-deoxyribulose 5-phosphate in the cytosol. N-(5-Phospho-beta-D-ribosyl)anthranilate ketol-isomerase (EC 5.3.1.24), encoded by RPB_RS03235. KEGG R03509.
- H+ + 1-(2-carboxyphenylamino)-1-deoxyribulose 5-phosphate => H2O + CO2 + Indoleglycerol phosphate in the cytosol. 1-(2-Carboxyphenylamino)-1-deoxy-D-ribulose-5-phosphate carboxy-lyase(cyclizing) (EC 4.1.1.48), encoded by RPB_RS14095. KEGG R03508.
- Indoleglycerol phosphate <=> Glyceraldehyde3-phosphate + indol in the cytosol. (1S,2R)-1-C-(indol-3-yl)glycerol 3-phosphate D-glyceraldehyde-3-phosphate-lyase (EC 4.1.2.8, 4.2.1.20), encoded by RPB_RS03225 and RPB_RS03230. KEGG R02340.
- L-Serine + indol => H2O + L-Tryptophan in the cytosol. L-serine hydro-lyase (adding indole; L-tryptophan-forming) (EC 4.2.1.122, 4.2.1.20), encoded by RPB_RS03225 and RPB_RS03230. KEGG R00674.
- NH3 + Chorismate => H2O + Pyruvate + H+ + Anthranilate in the cytosol. chorismate pyruvate-lyase (amino-accepting; anthranilate-forming) (EC 4.1.3.27), encoded by RPB_RS21750. KEGG R00985.
- Chorismate => Prephenate in the cytosol. Chorismate pyruvatemutase (EC 5.4.99.5), no gene assigned. KEGG R01715.
- NAD + Prephenate => NADH + CO2 + p-hydroxyphenylpyruvate in the cytosol. Prephenate:NAD+ oxidoreductase(decarboxylating) (EC 1.3.1.12), encoded by RPB_RS21435. KEGG R01728.
- NADP + Prephenate => NADPH + CO2 + p-hydroxyphenylpyruvate in the cytosol. Prephenate:NADP+ oxidoreductase(decarboxylating) (EC 1.3.1.13), encoded by RPB_RS21435. KEGG R01730.
- H+ + Prephenate => H2O + CO2 + Phenylpyruvate in the cytosol. prephenate hydro-lyase (decarboxylating; phenylpyruvate-forming) (EC 4.2.1.51, 4.2.1.91), encoded by RPB_RS08900. KEGG R01373.
- Oxaloacetate + Pretyrosine <=> L-Aspartate + Prephenate in the cytosol. L-arogenate:2-oxoglutarate aminotransferase (EC 2.6.1.57, 2.6.1.78), encoded by RPB_RS21430. KEGG R01731.
- NADP + Shikimate <=> NADPH + H+ + 3-Dehydroshikimate in the cytosol. Shikimate:NADP+ 3-oxidoreductase (EC 1.1.1.25, 1.1.1.282), encoded by RPB_RS06570. KEGG R02413.
- H2O + Phosphoenolpyruvate + D-Erythrose4-phosphate => Phosphate + DAHP in the cytosol. Phosphoenolpyruvate:D-erythrose-4-phosphate C-(1-carboxyvinyl)transferase (phosphate hydrolysing, 2-carboxy-2-oxoethyl-forming) (EC 2.5.1.54, 4.1.2.15), encoded by RPB_RS17065. KEGG R01826.
- DAHP => Phosphate + 5-Dehydroquinate in the cytosol. 2-Dehydro-3-deoxy-D-arabino-heptonate 7-phosphate phosphate-lyase (cyclyzing) (EC 4.2.3.4), encoded by RPB_RS02715. KEGG R03083.
- 5-Dehydroquinate => H2O + 3-Dehydroshikimate in the cytosol. 3-Dehydroquinate hydro-lyase (EC 4.2.1.10), encoded by RPB_RS15215. KEGG R03084.

Genes: RPB_RS03225, RPB_RS03230, RPB_RS02710, RPB_RS21435, RPB_RS02715, RPB_RS21750, RPB_RS06570, RPB_RS08900, RPB_RS06120, RPB_RS21430, RPB_RS03235, RPB_RS14090, RPB_RS03270, RPB_RS15215, RPB_RS17065, RPB_RS14095